Folate biosynthesis in Escherichia coli O44:H18 (strain 042 / EAEC)
Subsystem of Path2Models BMID000000142454, a genome-scale metabolic model of Escherichia coli O44:H18 (strain 042 / EAEC). It holds 29 reactions and 30 genes.
The model assigns no subsystems; reactions are grouped by the KEGG pathway of their KEGG reaction, so a group may be only a fragment of its pathway. Arrows are two-way because the pipeline did not curate directions.

1. dihydrofolate:NAD+ oxidoreductase (MNXR14999_i), EC 1.5.1.3
   H(+) + NADH(2-) + folate <-> dihydrofolate(2-) + NAD(+)  (intracellular)
   Genes: EC042_0050

2. 5,6,7,8-tetrahydrofolate:NAD+ oxidoreductase (MNXR14705_i), EC 1.5.1.3
   H(+) + NADH(2-) + dihydrofolate(2-) <-> (6S)-5,6,7,8-tetrahydrofolate + NAD(+)  (intracellular)
   Genes: EC042_0050 or EC042_1774

3. 5,6,7,8-tetrahydrofolate:NAD+ oxidoreductase (MNXR14706_i), EC 1.5.1.3
   2 H(+) + 2 NADH(2-) + folate <-> (6S)-5,6,7,8-tetrahydrofolate + 2 NAD(+)  (intracellular)
   Genes: EC042_0050

4. 5,6,7,8-tetrahydrofolate:NADP+ oxidoreductase (MNXR1561_i), EC 1.5.1.3
   H(+) + dihydrofolate(2-) + NADPH <-> NADP(+) + (6S)-5,6,7,8-tetrahydrofolate  (intracellular)
   Genes: EC042_0050 or EC042_1774 or MetaCyc_GCV7_50_MONOMER

5. dihydrofolate:NADP+ oxidoreductase (MNXR2269_i), EC 1.5.1.3
   H(+) + NADPH + folate <-> dihydrofolate(2-) + NADP(+)  (intracellular)
   Genes: EC042_0050

6. 7,8-dihydropteroate:L-glutamate ligase (ADP-forming) (MNXR32670_i), EC 6.3.2.12, 6.3.2.17
   H(+) + dihydrofolate(2-) + ADP + phosphate <-> ATP + L-glutamate + 7,8-dihydropteroate  (intracellular)
   Genes: EC042_2556

7. 2-amino-4-hydroxy-6-hydroxymethyl-7,8-dihydropteridine-diphosphate:4-aminobenzoate 2-amino-4-hydroxydihydropteridine-6-methenyltransferase (MNXR55231_i), EC 2.5.1.15
   2-Amino-4-hydroxy-6-hydroxymethyl-7,8-dihydropteridine diphosphate + 4-aminobenzoate <-> diphosphate(3-) + 7,8-dihydropteroate  (intracellular)
   Genes: EC042_3468 or EC042_4095 or MetaCyc_GCV7_3506_MONOMER or MetaCyc_GCV7_4140_MONOMER

8. 2-amino-4-hydroxy-6-hydroxymethyl-7,8-dihydropteridine:4-aminobenzoate 2-amino-4-hydroxydihydropteridine-6-methenyltransferase (MNXR1587_i), EC 2.5.1.15
   H2O + 7,8-dihydropteroate <-> 4-aminobenzoate + 2-amino-6-(hydroxymethyl)-7,8-dihydropteridin-4-ol  (intracellular)
   Genes: EC042_3468 or EC042_4095

9. ATP:2-amino-4-hydroxy-6-hydroxymethyl-7,8-dihydropteridine 6'-pyrophosphotransferase (MNXR55638_i), EC 2.7.6.3
   H(+) + 2-Amino-4-hydroxy-6-hydroxymethyl-7,8-dihydropteridine diphosphate + AMP <-> ATP + 2-amino-6-(hydroxymethyl)-7,8-dihydropteridin-4-ol  (intracellular)
   Genes: EC042_0142 or MetaCyc_GCV7_140_MONOMER

10. 2-amino-4-hydroxy-6-(D-erythro-1,2,3-trihydroxypropyl)-7,8-dihydropteridine glycolaldehyde-lyase (MNXR1567_i), EC 4.1.2.25
   7,8-dihydroneopterin <-> glycolaldehyde + 2-amino-6-(hydroxymethyl)-7,8-dihydropteridin-4-ol  (intracellular)
   Genes: EC042_3352 or MetaCyc_GCV7_3389_MONOMER

11. 4-amino-4-deoxychorismate pyruvate-lyase (MNXR467_i), EC 4.1.3.38
   H(+) + pyruvate + 4-aminobenzoate <-> 4-amino-4-deoxychorismate(1-)  (intracellular)
   Genes: EC042_1166 or MetaCyc_GCV7_1173_MONOMER or MetaCyc_GCV7_1172_MONOMER

12. chorismate:L-glutamine aminotransferase (MNXR30623_i), EC 2.6.1.85
   chorismate(2-) + L-glutamine zwitterion <-> 4-amino-4-deoxychorismate(1-) + L-glutamate  (intracellular)
   Genes: EC042_1977 or EC042_3623 or MetaCyc_GCV7_1990_MONOMER or MetaCyc_GCV7_3667_MONOMER

13. Tetrahydrofolyl-[Glu](n):L-glutamate gamma-ligase (ADP-forming) (MNXR36005_i), EC 6.3.2.17
   Tetrahydrofolyl-[Glu](n) + ATP + L-glutamate <-> Tetrahydrofolyl-[Glu](n) + ADP + phosphate  (intracellular)
   Genes: EC042_2556

14. Tetrahydrofolate:L-glutamate gamma-ligase (ADP-forming) (MNXR55940_i), EC 6.3.2.17
   ATP + (6S)-5,6,7,8-tetrahydrofolate + L-glutamate <-> a tetrahydrofolate-glutamate + ADP + phosphate  (intracellular)
   Genes: EC042_2556

15. GTP 8,9-lyase (cyclic pyranopterin monophosphate-forming) (MNXR61132_i), EC 4.1.99.18
   H2O + GTP <-> diphosphate(3-) + cyclic pyranopterin monophosphate hydrate  (intracellular)
   Genes: EC042_0864 or EC042_0867

16. R09395 (MNXR61133_i)
   cyclic pyranopterin monophosphate hydrate + 2 a sulfur acceptor <-> Molybdopterin  (intracellular)
   Genes: EC042_0868 or EC042_0869

17. R04638 (MNXR1717_i), EC 3.6.1.-, 3.6.1.n4
   H2O + 7,8-dihydroneopterin 3'-triphosphate(4-) <-> H(+) + diphosphate(3-) + 7,8-dihydroneopterin 3'-phosphate(2-)  (intracellular)

18. R04621 (MNXR1716_i), EC 3.6.1.-
   phosphate + 7,8-dihydroneopterin <-> 7,8-dihydroneopterin 3'-phosphate(2-) + H2O  (intracellular)

19. 5,6,7,8-tetrahydrofolate:NADP+ oxidoreductase (MNXR14707_i), EC 1.5.1.3
   2 H(+) + 2 NADPH + folate <-> 2 NADP(+) + (6S)-5,6,7,8-tetrahydrofolate  (intracellular)
   Genes: EC042_0050

20. 7-aminomethyl-7-carbaguanine:NADP+ oxidoreductase (MNXR8748_i), EC 1.7.1.13
   3 H(+) + 7-cyano-7-deazaguanine + 2 NADPH <-> 7-ammoniomethyl-7-deazaguanine + 2 NADP(+)  (intracellular)
   Genes: EC042_2992

21. GTP 8,9-hydrolase (MNXR59148_i), EC 3.5.4.16
   H(+) + H2O + GTP <-> Formamidopyrimidine nucleoside triphosphate  (intracellular)
   Genes: EC042_2386

22. formamidopyrimidine nucleoside triphosphate amidohydrolase (MNXR59764_i), EC 3.5.4.16
   H2O + Formamidopyrimidine nucleoside triphosphate <-> 2 H(+) + formate + triaminopyrimidine triphosphate  (intracellular)
   Genes: EC042_2386

23. 2,5-Diaminopyrimidine nucleoside triphosphate mutase (MNXR59765_i), EC 3.5.4.16
   H(+) + triaminopyrimidine triphosphate <-> 2,5-Diamino-6-(5'-triphosphoryl-3',4'-trihydroxy-2'-oxopentyl)- amino-4-oxopyrimidine  (intracellular)
   Genes: EC042_2386

24. 2-Amino-4-hydroxy-6-(erythro-1,2,3-trihydroxypropyl) dihydropteridine triphosphate hydrolase (MNXR59688_i), EC 3.5.4.16
   H(+) + H2O + 7,8-dihydroneopterin 3'-triphosphate(4-) <-> 2,5-Diamino-6-(5'-triphosphoryl-3',4'-trihydroxy-2'-oxopentyl)- amino-4-oxopyrimidine  (intracellular)
   Genes: EC042_2386

25. 7-carboxy-7-carbaguanine:ammonia ligase (ADP-forming) (MNXR19155_i), EC 6.3.4.20
   H(+) + H2O + 7-cyano-7-deazaguanine + ADP + phosphate <-> NH4(+) + ATP + 7-carboxy-7-deazaguanine  (intracellular)
   Genes: EC042_0482

26. 6-carboxy-5,6,7,8-tetrahydropterin ammonia-lyase (MNXR61298_i), EC 4.3.99.3
   H(+) + 6-carboxy-5,6,7,8-tetrahydropterin <-> NH4(+) + 7-carboxy-7-deazaguanine  (intracellular)
   Genes: EC042_2971

27. 2-Amino-4-hydroxy-6-(erythro-1,2,3-trihydroxypropyl) dihydropteridine triphosphate phosphohydrolase (alkaline optimum) (MNXR603_i), EC 3.1.3.1
   3 H2O + 7,8-dihydroneopterin 3'-triphosphate(4-) <-> 2 H(+) + 3 phosphate + 7,8-dihydroneopterin  (intracellular)
   Genes: EC042_0416

28. 2-amino-4-hydroxy-6-(erythro-1,2,3-trihydroxypropyl) dihydropteridine triphosphate lyase (MNXR4511_i), EC 4.2.3.12
   H(+) + triphosphate(4-) + 6-pyruvoyl-5,6,7,8-tetrahydropterin <-> H(+) + 7,8-dihydroneopterin 3'-triphosphate(4-)  (intracellular)
   Genes: EC042_2960 or MetaCyc_GCV7_2999_MONOMER

29. 7,8-dihydroneopterin 3'-triphosphate acetaldehyde-lyase (6-carboxy-5,6,7,8-tetrahydropterin and triphosphate-forming) (MNXR19140_i), EC 4.1.2.50
   H(+) + H2O + 7,8-dihydroneopterin 3'-triphosphate(4-) <-> 2 H(+) + 6-carboxy-5,6,7,8-tetrahydropterin + triphosphate(4-) + acetaldehyde  (intracellular)
   Genes: EC042_2960

Genes: EC042_0050, EC042_1774, MetaCyc_GCV7_50_MONOMER, EC042_1977, EC042_3623, MetaCyc_GCV7_1990_MONOMER, MetaCyc_GCV7_3667_MONOMER, EC042_1166, MetaCyc_GCV7_1173_MONOMER, MetaCyc_GCV7_1172_MONOMER, EC042_2556, EC042_3468, EC042_4095, MetaCyc_GCV7_3506_MONOMER, MetaCyc_GCV7_4140_MONOMER, EC042_0142, MetaCyc_GCV7_140_MONOMER, EC042_3352, MetaCyc_GCV7_3389_MONOMER, EC042_2386, EC042_0416, EC042_2960, MetaCyc_GCV7_2999_MONOMER, EC042_0864, EC042_0867, EC042_0868, EC042_0869, EC042_2971, EC042_0482, EC042_2992